One subsystem of fwgem Ectocarpus sp6 SP, a genome-scale metabolic model of Ectocarpus: 3 reactions and 2 genes.

- L-tyrosine + dioxygen -> dopaquinone + H2O in the cytosol. L-Tyrosine,L-dopa:oxygen oxidoreductase, encoded by (Ecto_sp6_S_contig152_4244_1) or (Ecto_sp6_S_contig22_6848_1).
- dopaquinone + leucodopachrome -> L-dopachrome + L-dopa in the cytosol. rxn02609, no gene assigned.
- dopaquinone -> H+ + leucodopachrome in the cytosol. rxn11972, no gene assigned.

Subsystem: L-dopa and L-dopachrome biosynthesis